Vitamin B12 metabolism in Pseudomonas aeruginosa PAO1
Subsystem of AGORA2 Pseudomonas aeruginosa PAO1, a genome-scale metabolic model of Pseudomonas aeruginosa PAO1, version 2.01. It holds 33 reactions and 31 genes.
Reactions are grouped by the subsystem they have in other AGORA2 strains.

- ATP + Cobinamide + H+ ⇌ Adenosyl cobinamide + triphosphate(5-) in the cytoplasm. Cobinamide adenyltransferase (EC 2.5.1.17), encoded by DW52_RS0107215.
- Adenosyl cobinamide + ATP → Adenosyl cobinamide phosphate + ADP + H+ in the cytoplasm. Adenosyl cobinamide kinase (EC 2.7.1.156), no gene assigned.
- Adenosyl cobinamide phosphate + GTP + H+ → Adenosine-GDP-cobinamide + Diphosphate in the cytoplasm. Adenosyl cobinamide phosphate guanyltransferase (EC 2.7.1.156), encoded by 208964.12.1328_35.peg.
- Adenosine-GDP-cobinamide + N1-(alpha-D-ribosyl)-5,6-dimethylbenzimidazole → Adenosylcobalamin + GMP + H+ in the cytoplasm. Adenosylcobalamin 5-phosphate synthase (EC 3.1.3.73), encoded by 208964.12.1331_37.peg.
- ATP + Cob(I)alamin + H+ ⇌ Adenosylcobalamin + triphosphate(5-) in the cytoplasm. cob(I)alamin adenosyltransferase (EC 2.5.1.17), no gene assigned.
- S-Adenosyl-L-methionine + cobalt-precorrin 3 → S-Adenosyl-L-homocysteine + cobalt-precorrin 4 in the cytoplasm. precorrin-3B C17-methyltransferase (EC 2.1.1.131), encoded by 208964.12.3044_9.peg or 208964.12.3093_9.peg.
- S-Adenosyl-L-methionine + Precorrin 1 ⇌ S-Adenosyl-L-homocysteine + dihydrosirohydrochlorin in the cytoplasm. S adenosyl L methionine precorrin 1 C methyltransferase, encoded by DW52_RS0115040 or DW52_RS0102945 or DW52_RS0110025.
- S-Adenosyl-L-methionine + Uroporphyrinogen III ⇌ S-Adenosyl-L-homocysteine + H+ + Precorrin 1 in the cytoplasm. S adenosyl L methionine uroporphyrinogen III C methyltransferase, encoded by DW52_RS0115040 or DW52_RS0110025 or DW52_RS0102945.
- S-Adenosyl-L-methionine + dihydrosirohydrochlorin → S-Adenosyl-L-homocysteine + H+ + Precorrin 3 A in the cytoplasm. precorrin-2 C20-methyltransferase (EC 2.1.1.130), encoded by 208964.12.3045.peg.
- H+ + 0.5 O2 + Precorrin 3 A → Precorrin 3B in the cytoplasm. Cobalamin biosynthesis protein CobG (EC 1.14.13.83), encoded by 208964.12.3047_40.peg.
- S-Adenosyl-L-methionine + Precorrin 3B → S-Adenosyl-L-homocysteine + 3 H+ + Precorrin 4 in the cytoplasm. precorrin-3B C17-methyltransferase (EC 2.1.1.131), encoded by 208964.12.3044_9.peg or 208964.12.3093_9.peg.
- S-Adenosyl-L-methionine + Precorrin 4 → S-Adenosyl-L-homocysteine + H+ + Precorrin 5 in the cytoplasm. precorrin-4 C11-methyltransferase (EC 2.1.1.133), encoded by 208964.12.3094.peg.
- dihydrosirohydrochlorin + NAD+ → H+ + NADH + sirohydrochlorin in the cytoplasm. sirohydrochlorin dehydrogenase (NAD) (EC 1.3.1.76, 2.1.1.107), encoded by 208964.12.1843_2.peg or 208964.12.2732_1.peg or 208964.12.2732_1.peg or 208964.12.540_2.peg.
- Fe2+ + sirohydrochlorin → 3 H+ + Siroheme in the cytoplasm. sirohydrochlorin ferrochelatase (EC 2.1.1.107, 1.3.1.76, 4.99.1.4), encoded by DW52_RS0115040 or WP_047696784.1.
- S-Adenosyl-L-methionine + Cobalt-precorrin-5b → S-Adenosyl-L-homocysteine + cobalt-precorrin 6 in the cytoplasm. Precorrin-5 C1-methyltransferase, step 2, encoded by 208964.12.3049_13.peg.
- cobalt-precorrin 6 + H+ + NADPH → cobalt-dihydro-precorrin 6 + NADP+ in the cytoplasm. precorrin-6A reductase (EC 1.3.1.54), encoded by 208964.12.3050_15.peg.
- 2 S-Adenosyl-L-methionine + cobalt-dihydro-precorrin 6 → 2 S-Adenosyl-L-homocysteine + CO2 + cobalt-precorrin 8 + H+ in the cytoplasm. precorrin-6Y C5,15-methyltransferase (decarboxylating) (EC 2.1.1.132), encoded by 208964.12.3048_21_17.peg.
- cobalt-precorrin 8 ⇌ Cobyrinate in the cytoplasm. precorrin-8X methylmutase (EC 5.4.1.2), encoded by 208964.12.3046_24.peg.
- 2 ATP + Cobyrinate + 2 L-glutamine + H2O → 2 ADP + Cob(II)yrinate a,c diamide + 2 L-glutamate + H+ + Diphosphate in the cytoplasm. Cob(II)yrinate a,c-diamide synthase (glutamine-hydrolysing) (EC 6.3.1.-), encoded by 208964.12.1323_27.peg.
- 2 Cob(II)yrinate a,c diamide + NADH → 2 Cob(I)yrinate a,c diamide + H+ + NAD+ in the cytoplasm. cob(II)yrinic acid a,c-diamide reductase (EC 1.16.8.1), encoded by DW52_RS0107230.
- ATP + Cob(I)yrinate a,c diamide + H+ → Adenosyl cobyrinate diamide + triphosphate(5-) in the cytoplasm. cob(I)yrinic acid a,c-diamide adenosyltransferase (EC 2.5.1.17), encoded by 208964.12.1322_31.peg or 208964.12.4607_31.peg.
- Adenosyl cobyrinate diamide + 4 ATP + 4 L-glutamine + 4 H2O → adenosyl-cobyric acid + 4 ADP + 4 L-glutamate + 4 H+ + 4 phosphate in the cytoplasm. adenosylcobyric acid synthase (glutamine-hydrolysing) (EC 6.3.5.10), encoded by 208964.12.1327.peg.
- adenosyl-cobyric acid + D-1-Aminopropan-2-ol O-phosphate + ATP → Adenosyl cobinamide phosphate + ADP + H+ + phosphate in the cytoplasm. adenosylcobinamide-phosphate synthase (EC 6.3.1.10), encoded by 208964.12.1325_33.peg.
- 2 S-Adenosyl-L-methionine + Coproporphyrinogen III → 2 CO2 + 2 5-Deoxyadenosine + 2 L-methionine + Protoporphyrinogen IX in the cytoplasm. Oxygen Independent coproporphyrinogen-III oxidase (EC 1.3.99.22), encoded by DW52_RS0108765.
- 3 Fumarate + Protoporphyrinogen IX → Protoporphyrin + 3 Succinate in the cytoplasm. protoporphyrinogen oxidase (anaerobic) (EC 1.3.3.4), no gene assigned.
- H+ + NADPH + Precorrin 6A → NADP+ + Precorrin 6B in the cytoplasm. precorrin-6A reductase (EC 1.3.1.54), encoded by 208964.12.3050_15.peg.
- 2 S-Adenosyl-L-methionine + Precorrin 6B → 2 S-Adenosyl-L-homocysteine + CO2 + 2 H+ + Precorrin 8 in the cytoplasm. precorrin-6Y C5,15-methyltransferase (decarboxylating) (EC 2.1.1.132), encoded by 208964.12.3048_21_17.peg.
- H+ + Precorrin 8 → Hydrogenobyrinate in the cytoplasm. precorrin-8X methylmutase (EC 5.4.1.2), encoded by 208964.12.3046_24.peg.
- 2 ATP + 2 L-glutamine + 2 H2O + Hydrogenobyrinate → 2 ADP + 2 L-glutamate + 2 H+ + Hydrogenobyrinate a,c diamide + 2 phosphate in the cytoplasm. Coenzyme B12 biosynthesis/Uroporphyrinogen III to Coenzyme B12, encoded by WP_047695991.1.
- ATP + Co2+ + H2O + Hydrogenobyrinate a,c diamide → ADP + Cob(II)yrinate a,c diamide + 3 H+ + phosphate in the cytoplasm. cobaltochelatase (EC 6.6.1.2), encoded by 208964.12.3084_47.peg or 208964.12.3085_48.peg or 208964.12.3089_49.peg.
- 2 ATP + 2 L-glutamine + H2O + Hydrogenobyrinate → 2 ADP + 2 L-glutamate + H+ + Hydrogenobyrinate a,c diamide + Diphosphate in the cytoplasm. Hydrogenobyrinate  <=> Hydrogenobyrinate a,c diamide (EC 6.3.5.9, 6.3.5.11), encoded by 208964.12.1323_27.peg.
- N1-(5-Phospho-alpha-D-ribosyl)-5,6-dimethylbenzimidazole + H2O → phosphate + N1-(alpha-D-ribosyl)-5,6-dimethylbenzimidazole in the cytoplasm. alpha-ribazole 5-phosphate phosphatase (EC 3.1.3.-), no gene assigned.
- H+ + L-Threonine O-3-phosphate → D-1-Aminopropan-2-ol O-phosphate + CO2 in the cytoplasm. threonine-phosphate decarboxylase (EC 4.1.1.81), encoded by 208964.12.1326.peg.